A KEGG organism pathway
Organism: Dehalobacter sp. TBBPA1 (Prokaryotes > Bacteria > Clostridia > Dehalobacter)
Derived from the reference map by orthology, which does not show that the pathway is active here.
Only part of this genome's gene assignments is listed here.

Reactions:
L-Glutamate <=> Ammonia. L-Glutamate + NADP+ + H2O <=> 2-Oxoglutarate + Ammonia + NADPH + H+ (R00248, EC 1.4.1.13). Catalysed by glutamate synthase (NADPH) large chain: gltB (AB3489_03110).
L-Glutamine => L-Glutamate. 2 L-Glutamate + NADP+ <=> L-Glutamine + 2-Oxoglutarate + NADPH + H+ (R00114, EC 1.4.1.13). Catalysed by glutamate synthase (NADPH) large chain: gltB.

Name of this pathway: Nitrogen metabolism - Dehalobacter sp. TBBPA1
KEGG pathway deht00910
Class: Metabolism > Energy metabolism

The biological process of the nitrogen cycle is a complex interplay among different microorganisms catalyzing different reactions, where nitrogen is found in various oxidation states ranging from +5 in nitrate to -3 in ammonia. The core nitrogen cycle involves four reduction pathways and two oxidation pathways. Nitrogen fixation is the process of reducing atmospheric molecular nitrogen to ammonia, a biologically useful reduced form incorporated into amino acids and other vital compounds. The ability of fixing atmospheric nitrogen by the nitrogenase enzyme complex is present in restricted prokaryotes (diazotrophs). The other reduction pathways are assimilatory nitrate reduction and dissimilatory nitrate reduction both for conversion to ammonia, and denitrification. Denitrification is a respiration in which nitrate or nitrite is reduced as a terminal electron acceptor under low oxygen or anoxic conditions, producing gaseous nitrogen compounds (N2, NO and N2O) to the atmosphere. The two oxidation pathways are nitrification and anaerobic ammonium oxidation (anammox). Nitrification is the oxidation of ammonia (NH3) with oxygen into nitrite followed by the oxidation of nitrite into nitrate. The first step is performed by ammonia-oxidizing microorganisms (e.g., Nitrosomonas and Nitrosococcus) and the second step by nitrite-oxidizing microorganisms (e.g., Nitrobacter). Anammox is a biochemical process of oxidizing ammonium (NH4+) into dinitrogen gas (N2) using nitrite as an electron acceptor. It occurs in the anammoxosome, a membrane bound compartment inside the cytoplasm, of anammox bacteria (e.g., Planctomycetes).
